Tropane, piperidine and pyridine alkaloid biosynthesis in Allochromatium vinosum (strain ATCC 17899 / DSM 180 / NBRC 103801 / D)
Subsystem of Path2Models BMID000000140973, a genome-scale metabolic model of Allochromatium vinosum (strain ATCC 17899 / DSM 180 / NBRC 103801 / D). It holds 5 reactions and 4 genes.
The model assigns no subsystems; reactions are grouped by the KEGG pathway of their KEGG reaction, so a group may be only a fragment of its pathway. Arrows are two-way because the pipeline did not curate directions.

1. L-Phenylalanine:2-oxoglutarate aminotransferase (MNXR32168_i), EC 2.6.1.1, 2.6.1.24, 2.6.1.42, 2.6.1.5, 2.6.1.57, 2.6.1.58, 2.6.1.60, 2.6.1.7, 2.6.1.9
   2-oxoglutarate + L-phenylalanine <-> keto-phenylpyruvate + L-glutamate  (intracellular)
   Genes: Alvin_2083 or Alvin_2833 or Alvin_0361

2. L-phenylalanine:pyruvate aminotransferase (MNXR8072_i), EC 2.6.1.58
   pyruvate + L-phenylalanine <-> keto-phenylpyruvate + L-alanine zwitterion  (intracellular)
   Genes: Alvin_0361 or Alvin_2083 or Alvin_2833

3. (S)-2-Amino-6-oxohexanoate hydro-lyase (spontaneous) (MNXR317_i), EC 1.4.1.18
   H(+) + H2O + L-1-piperideine-6-carboxylate <-> allysine zwitterion  (intracellular)

4. L-Lysine:NAD+ 6-oxidoreductase (deaminating) (MNXR7284_i), EC 1.4.1.18
   H2O + L-lysinium(1+) + NAD(+) <-> H(+) + NADH(2-) + NH4(+) + allysine zwitterion  (intracellular)

5. L-lysine carboxy-lyase (cadaverine-forming) (MNXR3346_i), EC 4.1.1.18
   H(+) + L-lysinium(1+) <-> CO(2) + cadaverine  (intracellular)
   Genes: MetaCyc_GCJK_2104_MONOMER